2702.459 (emmamglass/bacterialvaginosis_interactions): Glycerophospholipid metabolism
Organism: Gardnerella vaginalis
7 reactions and 6 genes.
The model file names no subsystems; reactions are grouped by the subsystem or pathway that their identifiers have in BiGG, VMH, KEGG or MetaCyc, so a group may be only a fragment of its pathway.
Gene identifiers with a prefix, such as gva:HMPREF0424_1234, appear to be sequence matches in KEGG and can belong to other species.

reaction | equation | compartment | EC | gene rule | PMID
rxn37873_c: 1.1.1.8-RXN | Glycerol-3-phosphate + NAD <-> NADH + H+ + Glycerone-phosphate | cytosol | 1.1.1.8, 1.1.1.94 | gva:HMPREF0424_1234 | -
rxn31786_c: Glycerol-3-Phosphate Dehydrogenase (Nad(P)+)-(Nadp) | NADP + Glycerol-3-phosphate <-> NADPH + H+ + Glycerone-phosphate | cytosol | 1.1.1.94 | gva:HMPREF0424_1234 | -
rxn06043_c: CTP:phosphatidate cytidyltransferase | CTP + 1,2-diacyl-sn-glycerol 3-phosphate <-> PPi + CDP-diacylglycerol | cytosol | 2.7.7.41 | gva:HMPREF0424_0805 | -
rxn06045_c: CDPdiacylglycerol:sn-glycerol-3-phosphate 3-phosphatidyltransferase | CDP-diacylglycerol + Glycerol-3-phosphate <-> Phosphatidylglycerophosphate + CMP + H+ | cytosol | 2.7.8.5 | gvg:HMPREF0421_20870 or gva:HMPREF0424_0840 | -
rxn06081_c: Cdp-Diacylglycerol:Phosphatidylglycerol 3-Phosphatidyltransferase | Phosphatidylglycerol + CDP-diacylglycerol <-> Cardiolipin + CMP + H+ | cytosol | 2.7.8.- | gvg:HMPREF0421_20814 | -
rxn06090_c: Phsophatidyl-L-serine carboxy-lyase | ps_BS + H+ <-> Phosphatidylethanolamine + CO2 | cytosol | 4.1.1.65 | tts:Ththe16_1193 | -
rxn00621_c: CTP:sn-glycerol-3-phosphate cytidylyltransferase | CTP + Glycerol-3-phosphate <-> CDPglycerol + PPi | cytosol | 2.7.7.39 | - | -

Genes: gva:HMPREF0424_1234, gvg:HMPREF0421_20870, gva:HMPREF0424_0840, gvg:HMPREF0421_20814, gva:HMPREF0424_0805, tts:Ththe16_1193